D-Arginine and D-ornithine metabolism in Brucella abortus biovar 1 (strain 9-941)
Subsystem of Path2Models BMID000000141881, a genome-scale metabolic model of Brucella abortus biovar 1 (strain 9-941). It holds 3 reactions and 1 gene.
The model assigns no subsystems; reactions are grouped by the KEGG pathway of their KEGG reaction, so a group may be only a fragment of its pathway. Arrows are two-way because the pipeline did not curate directions.

1. D-Arginine:2-oxoglutarate aminotransferase (MNXR15203_i), EC 2.6.1.21
   D-argininium(1+) + a 2-oxocarboxylate <=> 5-guanidino-2-oxopentanoate + a D-amino acid  (intracellular)
   Genes: BruAb2_0299

2. D-Ornithine:2-oxoglutarate aminotransferase (MNXR15056_i), EC 2.6.1.21
   D-ornithinium(1+) + a 2-oxocarboxylate <=> 5-amino-2-oxopentanoic acid zwitterion + a D-amino acid  (intracellular)
   Genes: BruAb2_0299

3. D-Ornithine:oxygen oxidoreductase (deaminating) (MNXR1771_i), EC 1.4.3.3
   NH4(+) + 5-amino-2-oxopentanoic acid zwitterion + hydrogen peroxide <=> D-ornithinium(1+) + H2O + dioxygen  (intracellular)
   Genes: BruAb2_0299